ModelinRefCondition_pram_c (bgoli/cbmpy-dev): Methionine Metabolism
Organism: an organism or community that the file does not name
5 reactions.
The model file names no subsystems; reactions are grouped by the subsystem or pathway that their identifiers have in BiGG, VMH, KEGG or MetaCyc, so a group may be only a fragment of its pathway.

- Acetyl-CoA + L-Homoserine => Coenzyme A + O Acetyl L homoserine in the cytosol. homoserine O-trans-acetylase (EC 2.3.1.31), no gene assigned.
- H2O + S-Adenosyl-L-homocysteine => Adenosine + L-Homocysteine in the cytosol. adenosylhomocysteinase (EC 3.3.1.1), no gene assigned.
- L-Homocysteine + 5-Methyltetrahydrofolate => H+ + 5,6,7,8-Tetrahydrofolate + L-Methionine in the cytosol. methionine synthase irreversible (EC 2.1.1.13), no gene assigned.
- ATP + H2O + L-Methionine => Diphosphate + Phosphate + S-Adenosyl-L-methionine in the cytosol. methionine adenosyltransferase (EC 2.5.1.6), no gene assigned.
- H2O + L-Cystathionine => Pyruvate + L-Homocysteine + Ammonium in the cytosol. cystathionine b-lyase (EC 4.4.1.8), no gene assigned.